Transport, extracellular in Serratia fonticola RB-25 (part 2 of 2)
Subsystem of AGORA 1.03 Serratia fonticola RB-25, a genome-scale metabolic model of Serratia fonticola RB-25. It holds 226 reactions and 227 genes.

- Glycylleucine [extracellular space] + H+ [extracellular space] => Glycylleucine [cytosol] + H+ [cytosol]. Transport of Glycylleucine by the Apical Pept1 Amino Acid Transporters, encoded by g.214943.CDS.635 or (g.214943.CDS.868 or g.214943.CDS.919) or g.214943.CDS.64 or (g.214943.CDS.2762 or g.214943.CDS.657 or g.214943.CDS.3996 or g.214943.CDS.3494 or g.214943.CDS.4877) or (g.214943.CDS.3009 or g.214943.CDS.227).
- ATP [cytosol] + Glycyl-L-methionine [extracellular space] + H2O [cytosol] => ADP [cytosol] + Glycyl-L-methionine [cytosol] + H+ [cytosol] + phosphate [cytosol]. Glycyl-L-methionine transport via ABC system, encoded by g.214943.CDS.635 or (g.214943.CDS.868 or g.214943.CDS.919) or g.214943.CDS.64 or (g.214943.CDS.4877 or g.214943.CDS.3494 or g.214943.CDS.3996 or g.214943.CDS.657 or g.214943.CDS.2762) or (g.214943.CDS.227 or g.214943.CDS.3009).
- ATP [cytosol] + Glycylphenylalanine [extracellular space] + H2O [cytosol] => ADP [cytosol] + Glycylphenylalanine [cytosol] + H+ [cytosol] + phosphate [cytosol]. Glycyl-L-phenylalanine transport via ABC system, encoded by g.214943.CDS.635 or (g.214943.CDS.919 or g.214943.CDS.868) or g.214943.CDS.64 or (g.214943.CDS.3996 or g.214943.CDS.3494 or g.214943.CDS.4877 or g.214943.CDS.2762 or g.214943.CDS.657) or (g.214943.CDS.227 or g.214943.CDS.3009).
- ATP [cytosol] + Glycylproline [extracellular space] + H2O [cytosol] => ADP [cytosol] + Glycylproline [cytosol] + H+ [cytosol] + phosphate [cytosol]. Glycyl-L-proline transport via ABC system, encoded by g.214943.CDS.635 or (g.214943.CDS.868 or g.214943.CDS.919) or g.214943.CDS.64 or (g.214943.CDS.657 or g.214943.CDS.2762 or g.214943.CDS.4877 or g.214943.CDS.3494 or g.214943.CDS.3996) or (g.214943.CDS.227 or g.214943.CDS.3009).
- ATP [cytosol] + Glycyl-L-tyrosine [extracellular space] + H2O [cytosol] => ADP [cytosol] + Glycyl-L-tyrosine [cytosol] + H+ [cytosol] + phosphate [cytosol]. Glycyl-L-tyrosine transport via ABC system, encoded by g.214943.CDS.635 or (g.214943.CDS.919 or g.214943.CDS.868) or g.214943.CDS.64 or (g.214943.CDS.2762 or g.214943.CDS.657 or g.214943.CDS.3494 or g.214943.CDS.3996 or g.214943.CDS.4877) or (g.214943.CDS.3009 or g.214943.CDS.227).
- Glycine [extracellular space] + H+ [extracellular space] <=> Glycine [cytosol] + H+ [cytosol]. Glycine Reversible Transport via Proton Symport, encoded by g.214943.CDS.1267 or g.214943.CDS.591.
- Reduced glutathione [extracellular space] => Reduced glutathione [cytosol]. glutathione transport, no gene assigned.
- Guanine [extracellular space] + H+ [extracellular space] => Guanine [cytosol] + H+ [cytosol]. guanine transport in via proton symport, no gene assigned.
- H2O [extracellular space] <=> H2O [cytosol]. H2O Transport via Diffusion, encoded by unknown gene.
- Hydrogen sulfide [extracellular space] <=> Hydrogen sulfide [cytosol]. h2s transport (diffusion), no gene assigned.
- H+ [extracellular space] + Hexadecanoate (n-C16:0) [extracellular space] => H+ [cytosol] + Hexadecanoate (n-C16:0) [cytosol]. Hexadecanoate transport via proton symport, encoded by g.214943.CDS.888.
- ATP [cytosol] + H2O [cytosol] + hexanesulfonate [extracellular space] => ADP [cytosol] + H+ [cytosol] + hexanesulfonate [cytosol] + phosphate [cytosol]. hexanesulfonate transport via ABC system, encoded by g.214943.CDS.4189 and g.214943.CDS.4097 and g.214943.CDS.4302.
- ATP [cytosol] + H2O [cytosol] + Hg2+ [cytosol] => ADP [cytosol] + H+ [cytosol] + Hg2+ [extracellular space] + phosphate [cytosol]. Mercury (Hg+2) ABC transporter, encoded by g.214943.CDS.2261 or g.214943.CDS.3287.
- H+ [cytosol] + histamium [cytosol] => H+ [extracellular space] + histamium [extracellular space]. Histamine transport out via proton symport, no gene assigned.
- ATP [cytosol] + H2O [cytosol] + L-histidine [extracellular space] => ADP [cytosol] + H+ [cytosol] + L-histidine [cytosol] + phosphate [cytosol]. L-histidine transport via ABC system (EC 3.6.3.21), encoded by (g.214943.CDS.915 or g.214943.CDS.4322) or (g.214943.CDS.4069 or g.214943.CDS.562) or g.214943.CDS.984 or (g.214943.CDS.4410 or g.214943.CDS.411).
- Hypoxanthine [extracellular space] => Hypoxanthine [cytosol]. Hypoxanthine transport irreversible, encoded by g.214943.CDS.2728.
- ATP [cytosol] + H2O [cytosol] + L-isoleucine [extracellular space] => ADP [cytosol] + H+ [cytosol] + L-isoleucine [cytosol] + phosphate [cytosol]. L-isoleucine transport via ABC system, encoded by (g.214943.CDS.2468 or g.214943.CDS.3355) or g.214943.CDS.3206 or (g.214943.CDS.2045 or g.214943.CDS.3043) or (g.214943.CDS.3150 or g.214943.CDS.2044) or (g.214943.CDS.3788 or g.214943.CDS.2161).
- H+ [extracellular space] + L-isoleucine [extracellular space] <=> H+ [cytosol] + L-isoleucine [cytosol]. L-isoleucine reversible transport via proton symport, encoded by g.214943.CDS.3895.
- H+ + Indolepyruvate <=> CO2 + indol-3-ylacetaldehyde in the cytosol. Indole-3-pyruvate decarboxylase (EC 4.1.1.43, 4.1.1.74), encoded by g.214943.CDS.4454.
- H+ [extracellular space] + Inosine [extracellular space] <=> H+ [cytosol] + Inosine [cytosol]. Inosine Transport in via Proton Symport, Reversible, encoded by g.214943.CDS.3418 or g.214943.CDS.174 or g.214943.CDS.2967.
- ATP [cytosol] + H2O [cytosol] + Isethionic acid [extracellular space] => ADP [cytosol] + H+ [cytosol] + Isethionic acid [cytosol] + phosphate [cytosol]. isethionate transport via ABC system, encoded by g.214943.CDS.4189 and g.214943.CDS.4097 and g.214943.CDS.4302.
- L-cysteate(1-) [extracellular space] + ATP [cytosol] + H2O [cytosol] => L-cysteate(1-) [cytosol] + ADP [cytosol] + H+ [cytosol] + phosphate [cytosol]. L-cysteate transport via ABC system, encoded by g.214943.CDS.4189 and g.214943.CDS.4097 and g.214943.CDS.4302.
- ATP [cytosol] + H2O [cytosol] + L-leucine [extracellular space] => ADP [cytosol] + H+ [cytosol] + L-leucine [cytosol] + phosphate [cytosol]. L-leucine transport via ABC system, encoded by (g.214943.CDS.2468 or g.214943.CDS.3355) or g.214943.CDS.3206 or (g.214943.CDS.2045 or g.214943.CDS.3043) or (g.214943.CDS.3150 or g.214943.CDS.2044) or (g.214943.CDS.2161 or g.214943.CDS.3788) or g.214943.CDS.2672.
- H+ [extracellular space] + L-leucine [extracellular space] <=> H+ [cytosol] + L-leucine [cytosol]. L-leucine reversible transport via proton symport, encoded by g.214943.CDS.3895.
- ATP [cytosol] + H2O [cytosol] + Maltohexaose [extracellular space] => ADP [cytosol] + H+ [cytosol] + Maltohexaose [cytosol] + phosphate [cytosol]. maltohexaose transport via ABC system, encoded by (g.214943.CDS.1300 or g.214943.CDS.2361) or g.214943.CDS.1700 or g.214943.CDS.1601 or (g.214943.CDS.4231 or g.214943.CDS.941 or g.214943.CDS.1050) or g.214943.CDS.1360.
- ATP [cytosol] + H2O [cytosol] + maltotriose [extracellular space] => ADP [cytosol] + H+ [cytosol] + maltotriose [cytosol] + phosphate [cytosol]. Maltotriose transport via ABC system (EC 3.6.3), encoded by (g.214943.CDS.2361 or g.214943.CDS.1300) or (g.214943.CDS.1360 and g.214943.CDS.1601 and g.214943.CDS.1700 and (g.214943.CDS.1050 or g.214943.CDS.941 or g.214943.CDS.4231)).
- ATP [cytosol] + H2O [cytosol] + Maltose [extracellular space] => ADP [cytosol] + H+ [cytosol] + Maltose [cytosol] + phosphate [cytosol]. maltose transport via ABC system (EC 3.6.3.19), encoded by (g.214943.CDS.2361 or g.214943.CDS.1300) or (g.214943.CDS.941 or g.214943.CDS.4231 or g.214943.CDS.1050) or (g.214943.CDS.1700 and g.214943.CDS.1360 and g.214943.CDS.1601).
- Maltose [extracellular space] + Phosphoenolpyruvate [cytosol] => Maltose 6-phosphate [cytosol] + pyruvate [cytosol]. maltose transport via PEP:Pyr PTS, encoded by (g.214943.CDS.2361 or g.214943.CDS.1300) or ((g.214943.CDS.228 or g.214943.CDS.4679 or g.214943.CDS.4398) and g.214943.CDS.468 and (g.214943.CDS.4398 or g.214943.CDS.4679 or g.214943.CDS.228) and unknown gene).
- ATP [cytosol] + H2O [cytosol] + D-Mannose [extracellular space] => ADP [cytosol] + H+ [cytosol] + D-Mannose [cytosol] + phosphate [cytosol]. mannose transport via ABC transporter, no gene assigned.
- D-Mannose [extracellular space] + Phosphoenolpyruvate [cytosol] => D-Mannose 6-phosphate [cytosol] + pyruvate [cytosol]. D-mannose transport via PEP:Pyr PTS, encoded by g.214943.CDS.4716 or ((g.214943.CDS.1856 or g.214943.CDS.1209 or g.214943.CDS.4490) and unknown gene and g.214943.CDS.468 and (g.214943.CDS.4829 or g.214943.CDS.1077) and (g.214943.CDS.1856 or g.214943.CDS.1209 or g.214943.CDS.4490)).
- ATP [cytosol] + H2O [cytosol] + Melibiose [extracellular space] => ADP [cytosol] + H+ [cytosol] + Melibiose [cytosol] + phosphate [cytosol]. melibiose transport via ABC system (import), no gene assigned.
- H+ [extracellular space] + Melibiose [extracellular space] <=> H+ [cytosol] + Melibiose [cytosol]. Melibiose transport in via symport, reversible, encoded by g.214943.CDS.1439 or g.214943.CDS.1306.
- ATP [cytosol] + H2O [cytosol] + L-methionyl-L-alanine [extracellular space] => ADP [cytosol] + H+ [cytosol] + L-methionyl-L-alanine [cytosol] + phosphate [cytosol]. L-methionyl-L-alanine transport via ABC system, encoded by g.214943.CDS.635 or (g.214943.CDS.868 or g.214943.CDS.919) or g.214943.CDS.64 or (g.214943.CDS.3494 or g.214943.CDS.3996 or g.214943.CDS.4877 or g.214943.CDS.2762 or g.214943.CDS.657) or (g.214943.CDS.227 or g.214943.CDS.3009).
- ATP [cytosol] + H2O [cytosol] + D-Methionine [extracellular space] => ADP [cytosol] + H+ [cytosol] + D-Methionine [cytosol] + phosphate [cytosol]. D-methionine transport via ABC system, encoded by unknown gene and g.214943.CDS.1529 and g.214943.CDS.1912.
- ATP [cytosol] + H2O [cytosol] + L-Methionine Sulfoxide [extracellular space] => ADP [cytosol] + H+ [cytosol] + L-Methionine Sulfoxide [cytosol] + phosphate [cytosol]. L-methionine S-oxide transport via ABC system, encoded by g.214943.CDS.1529 and unknown gene and g.214943.CDS.1912.
- L-Methionine Sulfoxide + Reduced thioredoxin <=> H2O + L-methionine + Oxidized thioredoxin in the cytosol. L-methionine-S-oxide reductase, reversible, encoded by g.214943.CDS.2733.
- ATP [cytosol] + H2O [cytosol] + L-methionine-R-sulfoxide [extracellular space] => ADP [cytosol] + H+ [cytosol] + L-methionine-R-sulfoxide [cytosol] + phosphate [cytosol]. L-methionine R-oxide transport via ABC system, encoded by g.214943.CDS.1529 and unknown gene and g.214943.CDS.1912.
- ATP [cytosol] + H2O [cytosol] + L-methionine [extracellular space] => ADP [cytosol] + H+ [cytosol] + L-methionine [cytosol] + phosphate [cytosol]. L-methionine transport via ABC system, encoded by unknown gene and g.214943.CDS.1912 and g.214943.CDS.1529.
- D-Mannitol [extracellular space] + Phosphoenolpyruvate [cytosol] => D-Mannitol 1-phosphate [cytosol] + pyruvate [cytosol]. mannitol transport via PEP:Pyr PTS, encoded by g.214943.CDS.2188 and g.214943.CDS.2188 and g.214943.CDS.2188 and g.214943.CDS.468 and unknown gene.
- ATP [cytosol] + H2O [cytosol] + Mn2+ [extracellular space] => ADP [cytosol] + H+ [cytosol] + Mn2+ [cytosol] + phosphate [cytosol]. manganese transport via ABC system (EC 3.6.3.35), encoded by g.214943.CDS.4870 and g.214943.CDS.4173 and g.214943.CDS.4782 and g.214943.CDS.4418.
- H+ [extracellular space] + Mn2+ [extracellular space] => H+ [cytosol] + Mn2+ [cytosol]. manganese transport in via proton symport, encoded by g.214943.CDS.4.
- ATP [cytosol] + H2O [cytosol] + 3-(n-Morpholino)Propanesulfonic Acid [extracellular space] => ADP [cytosol] + H+ [cytosol] + 3-(n-Morpholino)Propanesulfonic Acid [cytosol] + phosphate [cytosol]. MOPS transport via ABC system, encoded by g.214943.CDS.4302 and g.214943.CDS.4097 and g.214943.CDS.4189.
- ATP [cytosol] + H2O [cytosol] + methanesulfonate [extracellular space] => ADP [cytosol] + H+ [cytosol] + methanesulfonate [cytosol] + phosphate [cytosol]. methanesulfonate transport via ABC system (periplasm), encoded by g.214943.CDS.4189 and g.214943.CDS.4302 and g.214943.CDS.4097.
- H+ [cytosol] + Nicotinate [cytosol] <=> H+ [extracellular space] + Nicotinate [extracellular space]. Nicotinic acid transport by proton symport reversible, no gene assigned.
- H+ [extracellular space] + Sodium [cytosol] => H+ [cytosol] + Sodium [extracellular space]. sodium transport out via proton antiport, encoded by g.214943.CDS.3957.
- Ammonium [extracellular space] <=> Ammonium [cytosol]. Transport of Ammonium ion, encoded by g.214943.CDS.3935.
- NMN [extracellular space] => NMN [cytosol]. NMN permease, encoded by g.214943.CDS.3367 or g.214943.CDS.1302.
- H+ [extracellular space] + Nitrate [extracellular space] => H+ [cytosol] + Nitrate [cytosol]. nitrate transport in via proton symport, encoded by g.214943.CDS.3331.
- O2 [extracellular space] <=> O2 [cytosol]. O2 Transport (Diffusion), encoded by unknown gene.
- H+ [extracellular space] + octadecanoate (n-C18:0) [extracellular space] => H+ [cytosol] + octadecanoate (n-C18:0) [cytosol]. Octadecanoate transport via proton symport, encoded by g.214943.CDS.888.
- ATP [cytosol] + H2O [cytosol] + Lead [cytosol] => ADP [cytosol] + H+ [cytosol] + Lead [extracellular space] + phosphate [cytosol]. Lead (Pb+2) ABC transporter, encoded by g.214943.CDS.3287 or g.214943.CDS.2261.
- H+ [extracellular space] + L-phenylalanine [extracellular space] <=> H+ [cytosol] + L-phenylalanine [cytosol]. L-phenylalanine reversible transport via proton symport, encoded by g.214943.CDS.1366 and g.214943.CDS.4030.
- ATP [cytosol] + H2O [cytosol] + phosphate [extracellular space] => ADP [cytosol] + H+ [cytosol] + 2 phosphate [cytosol]. phosphate transport via ABC system (EC 3.6.3.27), encoded by (g.214943.CDS.2018 or g.214943.CDS.74) and (g.214943.CDS.2157 or g.214943.CDS.3966) and (g.214943.CDS.2924 or g.214943.CDS.320) and (g.214943.CDS.2245 or g.214943.CDS.407).
- H+ [extracellular space] + phosphate [extracellular space] <=> H+ [cytosol] + phosphate [cytosol]. Transport of Orthophosphate, encoded by g.214943.CDS.2659.
- Sodium [extracellular space] + (R)-Pantothenate [extracellular space] => Sodium [cytosol] + (R)-Pantothenate [cytosol]. Pantothenate sodium symporter, encoded by g.214943.CDS.1733.
- H+ [cytosol] + Diphosphate [cytosol] => H+ [extracellular space] + Diphosphate [extracellular space]. Diphosphate export via proton symport, encoded by g.214943.CDS.2659.
- H+ [extracellular space] + Phenylpropanoate [extracellular space] <=> H+ [cytosol] + Phenylpropanoate [cytosol]. 3-phenylpropionate transport via proton symport, reversible, encoded by g.214943.CDS.1523.
- L-proline [extracellular space] <=> L-proline [cytosol]. Transport of Proline via Pat4, encoded by g.214943.CDS.3558.
- H+ [extracellular space] + L-proline [extracellular space] => H+ [cytosol] + L-proline [cytosol]. L proline transport in via proton symport, encoded by g.214943.CDS.3558.
- Sodium [extracellular space] + L-proline [extracellular space] => Sodium [cytosol] + L-proline [cytosol]. Na+/Proline-L Symporter, encoded by g.214943.CDS.4717.
- ATP [cytosol] + H2O [cytosol] + Putrescine [extracellular space] => ADP [cytosol] + H+ [cytosol] + phosphate [cytosol] + Putrescine [cytosol]. Putrescine-ABC transport (EC 3.6.3.31), encoded by g.214943.CDS.4409 and g.214943.CDS.1859 and g.214943.CDS.4619 and g.214943.CDS.1272 and g.214943.CDS.1993 and g.214943.CDS.4733 and g.214943.CDS.1412.
- ATP [cytosol] + H2O [cytosol] + Pyridoxamine [extracellular space] => ADP [cytosol] + H+ [cytosol] + phosphate [cytosol] + Pyridoxamine [cytosol]. Pyridoxamine transport via ECF transporter, no gene assigned.
- ATP [cytosol] + H2O [cytosol] + Pyridoxine [extracellular space] => ADP [cytosol] + H+ [cytosol] + phosphate [cytosol] + Pyridoxine [cytosol]. Pyridoxine transport via ECF transporter, no gene assigned.
- ATP [cytosol] + H2O [cytosol] + Pyridoxal [extracellular space] => ADP [cytosol] + H+ [cytosol] + phosphate [cytosol] + Pyridoxal [cytosol]. Pyridoxal transport via ECF transporter, no gene assigned.
- ATP [cytosol] + H2O [cytosol] + Raffinose [extracellular space] => ADP [cytosol] + H+ [cytosol] + phosphate [cytosol] + Raffinose [cytosol]. raffinose transport via ABC system (import), no gene assigned.
- H+ [extracellular space] + L-Rhamnose [extracellular space] <=> H+ [cytosol] + L-Rhamnose [cytosol]. L-rhamnose transport via proton symport, encoded by g.214943.CDS.2234.
- Phosphoenolpyruvate [cytosol] + Salicin [extracellular space] => pyruvate [cytosol] + Salicin 6-phosphate [cytosol]. salicin transport via PEP:Pyr PTS, encoded by g.214943.CDS.468 and g.214943.CDS.2141 and g.214943.CDS.2141 and g.214943.CDS.2141 and unknown gene.
- Phosphoenolpyruvate [cytosol] + D-glucitol [extracellular space] => pyruvate [cytosol] + D-Sorbitol 6-phosphate [cytosol]. D sorbitol transport via PEPPyr PTS, encoded by unknown gene and g.214943.CDS.900 and g.214943.CDS.305 and g.214943.CDS.588 and g.214943.CDS.468.
- H+ [extracellular space] + L-serine [extracellular space] <=> H+ [cytosol] + L-serine [cytosol]. L-serine reversible transport via proton symport, encoded by (g.214943.CDS.591 or g.214943.CDS.1267) or g.214943.CDS.3961.
- H+ [extracellular space] + sulfate [extracellular space] <=> H+ [cytosol] + sulfate [cytosol]. sulfate transport in via proton symport, no gene assigned.
- ATP [cytosol] + H2O [cytosol] + Spermidine [extracellular space] => ADP [cytosol] + H+ [cytosol] + phosphate [cytosol] + Spermidine [cytosol]. spermidine transport via ABC system (EC 3.6.3.31), encoded by g.214943.CDS.4409 and g.214943.CDS.1859 and g.214943.CDS.4619 and g.214943.CDS.1272 and g.214943.CDS.1993 and g.214943.CDS.4733 and g.214943.CDS.1412.
- H+ [cytosol] + serotonin(1+) [cytosol] => H+ [extracellular space] + serotonin(1+) [extracellular space]. Dopamine transport out via proton symport, no gene assigned.
- 3 H+ [extracellular space] + Succinate [extracellular space] => 3 H+ [cytosol] + Succinate [cytosol]. Succintate transport via proton symport (3 H), encoded by g.214943.CDS.3990 and g.214943.CDS.2277.
- H+ [extracellular space] + Succinate [extracellular space] <=> H+ [cytosol] + Succinate [cytosol]. succinate transport via proton symport, no gene assigned.
- Phosphoenolpyruvate [cytosol] + Sucrose [extracellular space] => pyruvate [cytosol] + Sucrose 6-phosphate [cytosol]. sucrose transport via PEP:Pyr PTS, encoded by unknown genes and g.214943.CDS.468 and unknown gene.
- ATP [cytosol] + H2O [cytosol] + sulfoacetate [extracellular space] => ADP [cytosol] + H+ [cytosol] + phosphate [cytosol] + sulfoacetate [cytosol]. sulfoacetate transport via ABC system, encoded by g.214943.CDS.4189 and g.214943.CDS.4302 and g.214943.CDS.4097.
- ATP [cytosol] + H2O [cytosol] + sulfate [extracellular space] => ADP [cytosol] + H+ [cytosol] + phosphate [cytosol] + sulfate [cytosol]. sulfate transport via ABC system (EC 3.6.3.25), encoded by g.214943.CDS.845 or (g.214943.CDS.330 and g.214943.CDS.594 and g.214943.CDS.957 and g.214943.CDS.296).
- ATP [cytosol] + H2O [cytosol] + Taurine [extracellular space] => ADP [cytosol] + H+ [cytosol] + phosphate [cytosol] + Taurine [cytosol]. taurine transport via ABC system (EC 3.6.3.36), encoded by g.214943.CDS.4302 and g.214943.CDS.4097 and g.214943.CDS.4189.
- H+ [extracellular space] + Thymidine [extracellular space] <=> H+ [cytosol] + Thymidine [cytosol]. Thymidine Transport in via Proton Symport Reversible, encoded by g.214943.CDS.174 or g.214943.CDS.3418 or g.214943.CDS.2967.
- ATP [cytosol] + H2O [cytosol] + Thiamin [extracellular space] => ADP [cytosol] + H+ [cytosol] + phosphate [cytosol] + Thiamin [cytosol]. thiamine transport via ABC system, encoded by (g.214943.CDS.3615 or g.214943.CDS.300) and g.214943.CDS.3475 and g.214943.CDS.3279.
- H+ [cytosol] + Thiamin [extracellular space] <=> H+ [extracellular space] + Thiamin [cytosol]. Thiamine Transport in via Proton Antiport, encoded by g.214943.CDS.1390 or g.214943.CDS.2829 or g.214943.CDS.2349 or g.214943.CDS.1437.
- H+ [extracellular space] + L-threonine [extracellular space] <=> H+ [cytosol] + L-threonine [cytosol]. L-threonine reversible transport via proton symport, no gene assigned.
- H+ [extracellular space] + trimethylamine [extracellular space] <=> H+ [cytosol] + trimethylamine [cytosol]. Trimethylamine transport via proton symport, reversible, no gene assigned.
- Phosphoenolpyruvate [cytosol] + Trehalose [extracellular space] => pyruvate [cytosol] + alpha,alpha-Trehalose 6-phosphate [cytosol]. trehalose transport via PEP:Pyr PTS (EC 2.7.1.69), encoded by g.214943.CDS.468 and unknown gene and g.214943.CDS.3036 and g.214943.CDS.3036.
- H+ [extracellular space] + L-tryptophan [extracellular space] <=> H+ [cytosol] + L-tryptophan [cytosol]. L-tryptophan reversible transport via proton symport, encoded by g.214943.CDS.1366.
- H+ [cytosol] + tryptaminium [cytosol] => H+ [extracellular space] + tryptaminium [extracellular space]. Tryptamine transport out via proton symport, no gene assigned.
- ATP [cytosol] + H2O [cytosol] + thiosulfate(2-) [extracellular space] => ADP [cytosol] + H+ [cytosol] + phosphate [cytosol] + thiosulfate(2-) [cytosol]. thiosulfate transport via ABC system (EC 3.6.3.25), encoded by g.214943.CDS.957 or g.214943.CDS.330.
- H+ [extracellular space] + tetradecanoate (n-C14:0) [extracellular space] => H+ [cytosol] + tetradecanoate (n-C14:0) [cytosol]. Tetradecanoate transport via proton symport, encoded by g.214943.CDS.888.
- H+ [extracellular space] + tyraminium [extracellular space] <=> H+ [cytosol] + tyraminium [cytosol]. Tyramine transport in via proton symport reversible, no gene assigned.
- H+ [extracellular space] + L-tyrosine [extracellular space] <=> H+ [cytosol] + L-tyrosine [cytosol]. L-tyrosine reversible transport via proton symport, encoded by g.214943.CDS.1366.
- H+ [extracellular space] + uracil [extracellular space] => H+ [cytosol] + uracil [cytosol]. uracil transport in via proton symport, encoded by (g.214943.CDS.1437 or g.214943.CDS.2349 or g.214943.CDS.1390 or g.214943.CDS.2829) or g.214943.CDS.208.
- H+ [extracellular space] + Uridine [extracellular space] <=> H+ [cytosol] + Uridine [cytosol]. Uridine Transport in via Proton Symport Reversible, encoded by g.214943.CDS.174 or g.214943.CDS.3418 or g.214943.CDS.2967.
- ATP [cytosol] + H2O [cytosol] + L-valine [extracellular space] => ADP [cytosol] + H+ [cytosol] + phosphate [cytosol] + L-valine [cytosol]. L-valine transport via ABC system, encoded by (g.214943.CDS.3355 or g.214943.CDS.2468) or g.214943.CDS.3206 or (g.214943.CDS.2045 or g.214943.CDS.3043) or (g.214943.CDS.3150 or g.214943.CDS.2044) or (g.214943.CDS.3788 or g.214943.CDS.2161).
- H+ [extracellular space] + L-valine [extracellular space] <=> H+ [cytosol] + L-valine [cytosol]. L-valine reversible transport via proton symport, encoded by g.214943.CDS.3895.
- H+ [extracellular space] + Xanthine [extracellular space] => H+ [cytosol] + Xanthine [cytosol]. xanthine transport in via proton symport, encoded by g.214943.CDS.1747 or g.214943.CDS.2422.
- H+ [extracellular space] + xanthosine [extracellular space] <=> H+ [cytosol] + xanthosine [cytosol]. Xanthosine transport via proton symport (periplasm), encoded by g.214943.CDS.1133.
- ATP [cytosol] + H2O [cytosol] + aldehydo-D-xylose [extracellular space] => ADP [cytosol] + H+ [cytosol] + phosphate [cytosol] + aldehydo-D-xylose [cytosol]. D-xylose transport via ABC system, encoded by g.214943.CDS.3941 and g.214943.CDS.3786 and g.214943.CDS.3708.
- aldehydo-D-xylose [extracellular space] <=> aldehydo-D-xylose [cytosol]. D-Xylose Reversible Transport, encoded by g.214943.CDS.2459 or g.214943.CDS.1068.
- Chloride [extracellular space] <=> Chloride [cytosol]. Major Facilitator(MFS) TCDB:2.A.1.14.6, encoded by unknown gene.
- ATP [cytosol] + Cu2+ [extracellular space] + H2O [cytosol] => ADP [cytosol] + Cu2+ [cytosol] + H+ [cytosol] + phosphate [cytosol]. Copper transport via ABC system (EC 3.6.3.4), encoded by g.214943.CDS.2261 or g.214943.CDS.3287.
- ATP [cytosol] + Cu2+ [cytosol] + H2O [cytosol] => ADP [cytosol] + Cu2+ [extracellular space] + H+ [cytosol] + phosphate [cytosol]. Copper export via ATPase (EC 3.6.3, 3.6.3.4), encoded by g.214943.CDS.2261 or g.214943.CDS.3287.
- ATP [cytosol] + H2O [cytosol] + L-lysinium(1+) [extracellular space] => ADP [cytosol] + H+ [cytosol] + L-lysinium(1+) [cytosol] + phosphate [cytosol]. L-lysine transport via ABC system (EC 3.6.3.21), encoded by g.214943.CDS.4708.
- H+ [extracellular space] + L-lysinium(1+) [extracellular space] <=> H+ [cytosol] + L-lysinium(1+) [cytosol]. L-lysine reversible transport via proton symport, encoded by g.214943.CDS.865.
- H+ [extracellular space] + L-lysinium(1+) [cytosol] => H+ [cytosol] + L-lysinium(1+) [extracellular space]. L-lysine transport out via proton antiport (cytoplasm to extracellular), encoded by g.214943.CDS.2251 or g.214943.CDS.2648.
- ATP [cytosol] + H2O [cytosol] + magnesium [extracellular space] => ADP [cytosol] + H+ [cytosol] + magnesium [cytosol] + phosphate [cytosol]. magnesium transport via ABC system (EC 3.6.3.2), encoded by unknown gene.
- magnesium [cytosol] <=> magnesium [extracellular space]. magnesium transport in/out via permease (no H+), encoded by g.214943.CDS.22 or (g.214943.CDS.26 or g.214943.CDS.4078 or g.214943.CDS.2285).
- H+ [extracellular space] + Nitrite [extracellular space] => H+ [cytosol] + Nitrite [cytosol]. nitrite transport in via proton symport, irreversible, encoded by g.214943.CDS.3331.
- Nitrite [cytosol] + Nitrate [extracellular space] => Nitrite [extracellular space] + Nitrate [cytosol]. nitrate transport in via nitrite antiport, no gene assigned.
- propionate [cytosol] => propionate [extracellular space]. propionate transporter, irreversible, no gene assigned.
- H+ [extracellular space] + propionate [extracellular space] => H+ [cytosol] + propionate [cytosol]. propionate transport in via proton symport irreversible, no gene assigned.
- H+ [cytosol] + propionate [cytosol] <=> H+ [extracellular space] + propionate [extracellular space]. Propionate transport via proton symport reversible, no gene assigned.
- ATP [cytosol] + H2O [cytosol] + D-ribose [cytosol] => ADP [cytosol] + H+ [cytosol] + phosphate [cytosol] + D-ribose [extracellular space]. D-ribose transport out via ABC system, encoded by (g.214943.CDS.1527 or g.214943.CDS.2612 or g.214943.CDS.4108 or g.214943.CDS.2537) and (g.214943.CDS.2283 or g.214943.CDS.2984) and g.214943.CDS.2525 and (g.214943.CDS.4110 or g.214943.CDS.2306 or g.214943.CDS.2961 or g.214943.CDS.1877 or g.214943.CDS.1119 or g.214943.CDS.3963).
- ATP [cytosol] + H2O [cytosol] + D-ribose [extracellular space] => ADP [cytosol] + H+ [cytosol] + phosphate [cytosol] + D-ribose [cytosol]. D-ribose transport via ABC system (EC 3.6.3.17), encoded by (g.214943.CDS.2283 or g.214943.CDS.2984) and (g.214943.CDS.2537 or g.214943.CDS.4108 or g.214943.CDS.2612 or g.214943.CDS.1527) and g.214943.CDS.2525 and (g.214943.CDS.1119 or g.214943.CDS.3963 or g.214943.CDS.2961 or g.214943.CDS.1877 or g.214943.CDS.2306 or g.214943.CDS.4110).